Pyrimidine catabolism in Clostridium beijerinckii NCIMB 8052
Subsystem of AGORA2 Clostridium beijerinckii NCIMB 8052, a genome-scale metabolic model of Clostridium beijerinckii NCIMB 8052, version 2.01. It holds 19 reactions and 17 genes.

1. dCMP deaminase irreversible (DCMPDAi)
   dCMP + Water + proton => dUMP + Ammonium  (cytosol)
   Genes: g.689.peg.3157

2. 5-Nucleotidase (dUMP) (NTD1), EC 3.1.3.5, 3.1.3.89
   dUMP + Water => Deoxyuridine + hydrogenphosphate  (cytosol)
   Genes: g.689.peg.4235 or g.689.peg.586

3. dCTP aminohydrolase (dUMP-forming) (DCTPAH)
   dCTP + 2 Water => dUMP + Ammonium + Diphosphate  (cytosol)
   Genes: g.689.peg.2296 or g.689.peg.2121

4. NAD dependent dihydoorotic acid dehydrogenase (DHORDnad)
   (S)-dihydroorotate + Nicotinamide adenine dinucleotide => proton + Nicotinamide adenine dinucleotide - reduced + Orotate  (cytosol)
   Genes: 290402.41.1029_10.peg or 290402.41.1030_11.peg

5. Dihydropyrimidinase (5, 6-Dihydrouracil) (DHPM1), EC 3.5.2.2
   5,6-dihydrouracil + Water => N-carbamoyl-beta-alaninate + proton  (cytosol)
   Genes: g.689.peg.1395 or (g.689.peg.3455 or g.689.peg.532)

6. B-Ureidopropionase (UPPN), EC 3.5.1.6
   N-carbamoyl-beta-alaninate + Water + 2 proton => beta-alanine + Carbon dioxide + Ammonium  (cytosol)
   Genes: g.689.peg.1704

7. Dihydropyrimidinase (Dihydrothymine) (DHPM2), EC 3.5.2.2
   5,6-dihydrothymine + Water => 3-Ureidoisobutyrate + proton  (cytosol)
   Genes: g.689.peg.1395 or (g.689.peg.3455 or g.689.peg.532)

8. Beta-Ureidopropionase (D-3-Amino-Isobutanoate Forming) (BUP2)
   3-Ureidoisobutyrate + Water + 2 proton => D-3-Amino-isobutanoate + Carbon dioxide + Ammonium  (cytosol)
   Genes: g.689.peg.1704

9. Dihydrothymin Dehydrogenase (NADP) (DURAD2), EC 1.3.1.2
   5,6-dihydrothymine + Nicotinamide adenine dinucleotide phosphate <=> proton + Nicotinamide adenine dinucleotide phosphate - reduced + Thymine  (cytosol)
   Genes: g.689.peg.1707

10. dihydrouracil dehydrogenase (NADP) irreversible (DURADi)
   5,6-dihydrouracil + Nicotinamide adenine dinucleotide phosphate => proton + Nicotinamide adenine dinucleotide phosphate - reduced + uracil  (cytosol)
   Genes: g.689.peg.1707

11. Pyrimidine-Nucleoside Phosphorylase (Uracil) (PYNP2r), EC 2.4.2.2, 2.4.2.3
   hydrogenphosphate + Uridine <=> alpha-D-Ribose 1-phosphate + uracil  (cytosol)
   Genes: g.689.peg.2495

12. DUTP Diphosphatase (DUTPDP), EC 3.6.1.-, 3.6.1.23, 3.6.1.9
   dUTP + Water => dUMP + proton + Diphosphate  (cytosol)
   Genes: g.689.peg.4344 or g.689.peg.486

13. 5-Nucleotidase (dCMP) (NTD3), EC 3.1.3.5, 3.1.3.89
   dCMP + Water => Deoxycytidine + hydrogenphosphate  (cytosol)
   Genes: g.689.peg.4235

14. Deoxycytidine Deaminase (DCYTD), EC 3.5.4.5
   Deoxycytidine + Water + proton => Deoxyuridine + Ammonium  (cytosol)
   Genes: (g.689.peg.2121 or g.689.peg.2296) or g.689.peg.96

15. 5-Nucleotidase (CMP) (NTD4), EC 3.1.3.5, 3.1.3.91
   CMP + Water => Cytidine + hydrogenphosphate  (cytosol)
   Genes: g.689.peg.4235

16. Cytidine Deaminase (CYTD), EC 3.5.4.5
   Cytidine + Water + proton => Ammonium + Uridine  (cytosol)
   Genes: (g.689.peg.2121 or g.689.peg.2296) or g.689.peg.96

17. 5-Nucleotidase (dTMP) (NTD5), EC 3.1.3.35, 3.1.3.5, 3.1.3.89
   dTMP + Water => hydrogenphosphate + Thymidine  (cytosol)
   Genes: g.689.peg.4235

18. P1,P4-Bis(5-nucleosyl)-tetraphosphate nucleotidohydrolase (UP4GH), EC 3.6.1.17
   Water + P1,P4-Bis(5-uridyl) tetraphosphate; UppppU <=> 2 proton + UMP + UTP  (cytosol)
   Genes: g.689.peg.5093

19. 5-Nucleotidase (UMP) (NTD2), EC 3.1.3.5
   Water + UMP => hydrogenphosphate + Uridine  (cytosol)
   Genes: g.689.peg.4235

Genes: g.689.peg.1704, g.689.peg.2121, g.689.peg.2296, g.689.peg.96, g.689.peg.3157, 290402.41.1029_10.peg, 290402.41.1030_11.peg, g.689.peg.1395, g.689.peg.3455, g.689.peg.532, g.689.peg.1707, g.689.peg.4344, g.689.peg.486, g.689.peg.4235, g.689.peg.586, g.689.peg.2495, g.689.peg.5093